Nitrogen metabolism in Listeria monocytogenes serotype 4a (strain HCC23)
Subsystem of Path2Models BMID000000141472, a genome-scale metabolic model of Listeria monocytogenes serotype 4a (strain HCC23). It holds 9 reactions and 14 genes.
The model assigns no subsystems; reactions are grouped by the KEGG pathway of their KEGG reaction, so a group may be only a fragment of its pathway. Arrows are two-way because the pipeline did not curate directions.

reaction | equation | compartment | EC | gene rule | PMID
L-Glutamate:ammonia ligase (ADP-forming) | H(+) + L-glutamine zwitterion + ADP + phosphate <=> NH4(+) + ATP + L-glutamate | intracellular | 6.3.1.2 | LMHCC_1271 or MetaCyc_GIW4_1306_MONOMER | -
L-Glutamate:NADP+ oxidoreductase (transaminating) | H(+) + 2-oxoglutarate + L-glutamine zwitterion + NADPH <=> NADP(+) + 2 L-glutamate | intracellular | 1.4.1.13 | LMHCC_0831 or LMHCC_0832 or LMHCC_0660 or LMHCC_2071 or LMHCC_0902 or MetaCyc_GIW4_846_MONOMER or MetaCyc_GIW4_847_MONOMER | -
L-glutamate:NAD+ oxidoreductase (transaminating) | H(+) + NADH(2-) + 2-oxoglutarate + L-glutamine zwitterion <=> NAD(+) + 2 L-glutamate | intracellular | 1.4.1.14 | LMHCC_0831 or LMHCC_0832 or LMHCC_0660 or LMHCC_2071 or LMHCC_0902 | -
L-Glutamate:NADP+ oxidoreductase (deaminating) | H2O + NADP(+) + L-glutamate <=> H(+) + NH4(+) + 2-oxoglutarate + NADPH | intracellular | 1.4.1.13, 1.4.1.2, 1.4.1.3, 1.4.1.4 | LMHCC_2071 or LMHCC_0660 or LMHCC_0831 or LMHCC_0832 or MetaCyc_GIW4_846_MONOMER or MetaCyc_GIW4_847_MONOMER or MetaCyc_GIW4_2105_MONOMER | -
L-glutamate:NAD+ oxidoreductase (deaminating) | H2O + NAD(+) + L-glutamate <=> H(+) + NADH(2-) + NH4(+) + 2-oxoglutarate | intracellular | 1.4.1.2, 1.4.1.3, 1.4.1.4 | LMHCC_2071 or LMHCC_0660 or LMHCC_0831 or LMHCC_0832 | -
Reduced flavodoxin:dinitrogen oxidoreductase (ATP-hydrolysing) | H2O + ATP + 6 a reduced flavodoxin + dinitrogen <=> 2 NH4(+) + 6 an oxidized flavodoxin + ADP + phosphate | intracellular | 1.19.6.1 | LMHCC_0852 | -
reduced ferredoxin:dinitrogen oxidoreductase (ATP-hydrolysing) | 8 H(+) + 8 reduced ferredoxin + 16 H2O + 16 ATP + dinitrogen <=> 2 NH4(+) + 8 oxidized ferredoxin + 16 ADP + 16 phosphate + H2 | intracellular | 1.18.6.1 | LMHCC_0852 | -
Formamide amidohydrolase | formamide + H2O <=> NH4(+) + formate | intracellular | 3.5.1.49 | MetaCyc_GIW4_2974_MONOMER | -
carbonate hydro-lyase (carbon-dioxide-forming) | H(+) + bicarbonate <=> CO(2) + H2O | intracellular | 1.6.5.4, 4.2.1.1 | LMHCC_1816 or MetaCyc_GIW4_1851_MONOMER | -

Genes: LMHCC_0831, LMHCC_0832, LMHCC_0660, LMHCC_2071, LMHCC_0902, MetaCyc_GIW4_846_MONOMER, MetaCyc_GIW4_847_MONOMER, MetaCyc_GIW4_2105_MONOMER, LMHCC_1271, MetaCyc_GIW4_1306_MONOMER, LMHCC_1816, MetaCyc_GIW4_1851_MONOMER, LMHCC_0852, MetaCyc_GIW4_2974_MONOMER